One subsystem of AGORA2 Staphylococcus aureus M2, a genome-scale metabolic model of Staphylococcus aureus M2, version 2.01: 9 reactions and 13 genes.

- 2 Acetyl-CoA ⇌ Acetoacetyl-CoA + CoA in the cytosol. Acetyl Coenzyme A C-Acetyltransferase (EC 2.3.1.9), encoded by (C679_RS0111745 or C679_RS0114410) or (C679_RS0111745 or C679_RS0114410). Rhea 21039; KEGG R00238; MetaNetX MNXR95194.
- chorismate + L-glutamine → anthranilate + L-glutamate + H+ + Pyruvate in the cytosol. anthranilate synthase (EC 4.1.3.27), encoded by 1233245.3.1133_1.peg or 1233245.3.1134_2.peg. MetaNetX MNXR32743.
- anthranilate + 5-Phospho-alpha-D-ribose 1-diphosphate → Diphosphate + N-(5-Phospho-D-ribosyl)anthranilate in the cytosol. anthranilate phosphoribosyltransferase (EC 2.4.2.18), encoded by 1233245.3.1135_5.peg. MetaNetX MNXR68365.
- N-(5-Phospho-D-ribosyl)anthranilate ⇌ 1-(2-Carboxyphenylamino)-1-deoxy-D-ribulose 5-phosphate in the cytosol. phosphoribosylanthranilate isomerase (EC 5.3.1.24), encoded by 1233245.3.1137_6.peg. MetaNetX MNXR4422.
- 1-(2-Carboxyphenylamino)-1-deoxy-D-ribulose 5-phosphate + H+ → C-(3-Indolyl)-glycerol 3-phosphate + CO2 + H2O in the cytosol. indole-3-glycerol-phosphate synthase (EC 4.1.1.48), encoded by 1233245.3.1136_9.peg. MetaNetX MNXR3091.
- C-(3-Indolyl)-glycerol 3-phosphate + L-serine → Glyceraldehyde 3-phosphate + H2O + L-tryptophan in the cytosol. tryptophan synthase (indoleglycerol phosphate) (EC 4.2.1.20), encoded by 1233245.3.1138_11.peg or 1233245.3.1139_10.peg. MetaNetX MNXR7565.
- C-(3-Indolyl)-glycerol 3-phosphate ⇌ Glyceraldehyde 3-phosphate + Indole in the cytosol. (1S,2R)-1-C-(indol-3-yl)glycerol 3-phosphate (EC 4.2.1.20), encoded by C679_RS0106165 and C679_RS0106160. MetaNetX MNXR9546.
- Indole + L-serine → H2O + L-tryptophan in the cytosol. tryptophan synthase (indole) (EC 4.2.1.122, 4.2.1.20), encoded by C679_RS0106160 and C679_RS0106165.
- chorismate + Ammonium → anthranilate + H2O + H+ + Pyruvate in the cytosol. anthranilate synthase 2 (EC 4.1.3.27), encoded by C679_RS0106140 and C679_RS0106135. MetaNetX MNXR81688.

Subsystem: Tryptophan metabolism